One subsystem of AGORA2 Mitsuokella jalaludinii DSM 13811, a genome-scale metabolic model of Mitsuokella jalaludinii DSM 13811, version 2.01: 10 reactions and 9 genes.
Reactions are grouped by the subsystem they have in other AGORA2 strains.

- 5-amino-1-(5-phospho-D-ribosyl)imidazole-4-carboxylate + H+ → 5-amino-1-(5-phospho-D-ribosyl)imidazole + CO2 in the cytoplasm. 5aizc decarboxylase (EC 4.1.1.21), encoded by (unknown gene and g.241944.CDS.1018) or g.241944.CDS.1018.
- Adenosine + H2O → Adenine + D-ribose in the cytoplasm. adenosine hydrolase (EC 3.2.2.8), encoded by g.241944.CDS.142.
- 2-deoxyadenosine + phosphate ⇌ 2-Deoxy-D-ribose 1-phosphate + Adenine in the cytoplasm. Purine-Nucleoside Phosphorylase (Deoxyadenosine) (EC 2.4.2.1), encoded by g.241944.CDS.376 or g.241944.CDS.612.
- Deoxyguanosine + phosphate ⇌ 2-Deoxy-D-ribose 1-phosphate + Guanine in the cytoplasm. Purine-Nucleoside Phosphorylase (Deoxyguanosine) (EC 2.4.2.1, 2.4.2.4), encoded by g.241944.CDS.612 or g.241944.CDS.376.
- Deoxyinosine + phosphate ⇌ 2-Deoxy-D-ribose 1-phosphate + Hypoxanthine in the cytoplasm. Purine-Nucleoside Phosphorylase (Deoxyinosine) (EC 2.4.2.1, 2.4.2.4), encoded by g.241944.CDS.612 or g.241944.CDS.376.
- Inosine + phosphate ⇌ Hypoxanthine + alpha-D-Ribose 1-phosphate in the cytoplasm. Purine-Nucleoside Phosphorylase (Inosine) (EC 2.4.2.1, 2.4.2.15), encoded by g.241944.CDS.612 or g.241944.CDS.376.
- Guanosine + phosphate ⇌ Guanine + alpha-D-Ribose 1-phosphate in the cytoplasm. Purine-Nucleoside Phosphorylase (Guanosine) (EC 2.4.2.1, 2.4.2.15), encoded by g.241944.CDS.376 or g.241944.CDS.612.
- Allantoin + H2O → allantoate + H+ in the cytoplasm. allantoinase (EC 3.5.2.5), encoded by g.241944.CDS.1813 or g.241944.CDS.1529.
- H2O + IMP → Inosine + phosphate in the cytoplasm. 5-Nucleotidase (IMP) (EC 3.1.3.5, 3.1.3.99), encoded by g.241944.CDS.1201.
- 5-Phospho-alpha-D-ribose 1-diphosphate + Xanthine → Diphosphate + Xanthosine 5-phosphate in the cytoplasm. xanthine phosphoribosyltransferase (EC 2.4.2.22, 2.4.2.8), encoded by g.241944.CDS.794 or g.241944.CDS.723.

Genes: g.241944.CDS.1018, g.241944.CDS.142, g.241944.CDS.1813, g.241944.CDS.1529, g.241944.CDS.1201, g.241944.CDS.376, g.241944.CDS.612, g.241944.CDS.794, g.241944.CDS.723

Subsystem: Purine catabolism